Glycine, serine and threonine metabolism in Macromonas bipunctata
Subsystem of 183670.0 (lanl/friendlyNets), a genome-scale metabolic model of Macromonas bipunctata. It holds 17 reactions and 17 genes.
The model file names no subsystems; reactions are grouped by the subsystem or pathway that their identifiers have in BiGG, VMH, KEGG or MetaCyc, so a group may be only a fragment of its pathway.

reaction | equation | compartment | EC | gene rule | PMID
rxn00337_c0: ATP:L-aspartate 4-phosphotransferase | ATP + L-Aspartate <=> 4-Phospho-L-aspartate + ADP | cytosol | 2.7.2.4 | WP_101102630.1 | -
rxn01643_c0: L-Aspartate-4-semialdehyde:NADP+ oxidoreductase (phosphorylating) | NADPH + H+ + 4-Phospho-L-aspartate => NADP + Phosphate + L-Aspartate4-semialdehyde | cytosol | 1.2.1.11 | WP_101103397.1 | -
rxn01301_c0: L-Homoserine:NAD+ oxidoreductase | L-Homoserine + NAD <=> NADH + H+ + L-Aspartate4-semialdehyde | cytosol | 1.1.1.3 | WP_101102464.1 | -
rxn01302_c0: L-Homoserine:NADP+ oxidoreductase | NADP + L-Homoserine <=> NADPH + H+ + L-Aspartate4-semialdehyde | cytosol | 1.1.1.3 | WP_101102464.1 | -
rxn00269_c0: glycine:oxygen oxidoreductase (deaminating) | H2O + O2 + Glycine => Glyoxalate + NH3 + H2O2 | cytosol | 1.4.3.19, 1.4.3.2, 1.4.3.3 | WP_101101718.1 | -
rxn01833_c0: Aminoacetone:oxygen oxidoreductase(deaminating)(flavin-containing) | Aminoacetone + H2O + O2 => 2-Oxopropanal + NH3 + H2O2 | cytosol | 1.4.3.21, 1.4.3.4 | WP_101103064.1 | -
rxn01300_c0: ATP:L-homoserine O-phosphotransferase | ATP + L-Homoserine => O-Phospho-L-homoserine + ADP + H+ | cytosol | 2.7.1.39 | WP_101102181.1 | -
rxn01069_c0: O-phospho-L-homoserine phosphate-lyase (adding water;L-threonine-forming) | H2O + O-Phospho-L-homoserine => Phosphate + L-Threonine | cytosol | 4.2.3.1, 4.2.99.2 | WP_101102465.1 | -
rxn00737_c0: L-threonine ammonia-lyase (2-oxobutanoate-forming) | L-Threonine => 2-Oxobutyrate + NH3 | cytosol | 4.3.1.19 | WP_101103164.1 | -
rxn00420_c0: O-phospho-L-serine phosphohydrolase | phosphoserine + H2O => Phosphate + L-Serine | cytosol | 3.1.3.3 | WP_101102336.1 or WP_101103082.1 | -
rxn00165_c0: L-serine ammonia-lyase | L-Serine => NH3 + Pyruvate | cytosol | 4.2.1.13, 4.3.1.17, 4.3.1.19 | WP_101103164.1 | -
rxn00692_c0: 5,10-Methylenetetrahydrofolate:glycine hydroxymethyltransferase | H2O + Glycine + 5-10-Methylenetetrahydrofolate <=> Tetrahydrofolate + L-Serine | cytosol | 2.1.2.1 | WP_101102872.1 | -
rxn01964_c0: L-serine hydro-lyase [adding 1-C-(indol-3-yl)glycerol 3-phosphate; L-tryptophan and glyceraldehyde-3-phosphate-forming] | L-Serine + Indoleglycerol phosphate => H2O + L-Tryptophan + Glyceraldehyde3-phosphate | cytosol | 4.2.1.20 | WP_101103401.1 and WP_101103402.1 | -
rxn06600_c0: S-aminomethyldihydrolipoylprotein:(6S)-tetrahydrofolate aminomethyltransferase (ammonia-forming) | S-Aminomethyldihydrolipoylprotein + Tetrahydrofolate => Dihydrolipolprotein + NH3 + 5-10-Methylenetetrahydrofolate | cytosol | 2.1.2.10 | WP_101101056.1 | -
rxn10770_c0: choline dehydrogenase | Choline + NAD <=> Betaine aldehyde + NADH + H+ | cytosol | 1.1.1.1 | WP_101101448.1 | -
rxn02914_c0: 3-Phosphoserine:2-oxoglutarate aminotransferase | 2-Oxoglutarate + phosphoserine <=> 3-Phosphonooxypyruvate + L-Glutamate | cytosol | 2.6.1.52 | WP_101103055.1 or WP_101102847.1 | -
rxn01101_c0: 3-Phospho-D-glycerate:NAD+ 2-oxidoreductase | NAD + 3-Phosphoglycerate => NADH + H+ + 3-Phosphonooxypyruvate | cytosol | 1.1.1.95 | - | -